Genome-scale model of Yarrowia lipolytica W29 (yhong075-sketch/iyali26_gem): Aminoacyl-tRNA biosynthesis
Organism: Yarrowia lipolytica
26 reactions and 27 genes.

reaction | equation | compartment | EC | gene rule | PMID
R129: alanyl-tRNA synthetase | L-alanine + ATP + tRNA(Ala) → AMP + diphosphate + Ala-tRNA(Ala) | cytoplasm | 6.1.1.7 | YALI1_B05571g | -
R154: arginyl-tRNA synthetase | ATP + L-arginine + tRNA(Arg) → AMP + diphosphate + Arg-tRNA(Arg) | cytoplasm | 6.1.1.19 | YALI1_E21345g | -
R155: arginyl-tRNA synthetase | ATP + L-arginine + tRNA(Arg), mitchondrial → AMP + diphosphate + Arg-tRNA(Arg) | mitochondria | 6.1.1.19 | YALI1_E21345g | -
R157: Asparaginyl-tRNA synthetase | ATP + L-asparagine + tRNA(Asn) → AMP + diphosphate + Asn-tRNA(Asn) | cytoplasm | 6.1.1.22 | YALI1_E05907g | -
R158: asparaginyl-tRNA synthetase, miotchondrial | ATP + L-asparagine + tRNA(Asn), mitchondrial → AMP + diphosphate + Asn-tRNA(Asn) | mitochondria | 6.1.1.22 | YALI1_E05833g | -
R165: Aspartyl-tRNA synthetase | ATP + L-aspartate + tRNA(Asp) → AMP + diphosphate + Asp-tRNA(Asp) | cytoplasm | 6.1.1.12 | YALI1_D28087g | -
R166: Aspartyl-tRNA synthetase | ATP + L-aspartate + tRNA(Asp), mitchondrial → AMP + diphosphate + Asp-tRNA(Asp) | mitochondria | 6.1.1.12, 6.1.1.23 | YALI1_F33819g | -
R248: cysteinyl-tRNA synthetase | ATP + L-cysteine + tRNA(Cys) → AMP + diphosphate + Cys-tRNA(Cys) | cytoplasm | 6.1.1.16 | YALI1_D18577g | -
R336: glutaminyl-tRNA synthetase | L-glutamine + ATP + tRNA(Gln) → AMP + diphosphate + Gln-tRNA(Gln) | cytoplasm | 6.1.1.18 | YALI1_C04882g | -
R337: glutamyl-tRNA synthetase | L-glutamate + ATP + tRNA(Glu) → AMP + diphosphate + Glu-tRNA(Glu) | cytoplasm | 6.1.1.17 | YALI1_E33633g | -
R338: glutamyl-tRNA synthetase | L-glutamate + ATP + tRNA(Glu), mitchondrial → AMP + diphosphate + Glu-tRNA(Glu) | mitochondria | 6.1.1.17 | YALI1_E21230g | -
R368: glycyl-tRNA synthetase | ATP + L-glycine + tRNA(Gly) → AMP + diphosphate + Gly-tRNA(Gly) | cytoplasm | 6.1.1.14 | YALI1_E17574g | -
R392: histidyl-tRNA synthetase | ATP + L-histidine + tRNA(His) → AMP + diphosphate + His-tRNA(His) | cytoplasm | 6.1.1.21 | YALI1_E16068g | -
R393: histidyl-tRNA synthetase | ATP + L-histidine + tRNA(His), mitchondrial → AMP + diphosphate + His-tRNA(His) | mitochondria | 6.1.1.21 | YALI1_E16068g | -
R531: lysyl-tRNA synthetase | ATP + L-lysine + tRNA(Lys) → AMP + diphosphate + Lys-tRNA(Lys) | cytoplasm | 6.1.1.6 | YALI1_F21769g | -
R532: lysyl-tRNA synthetase | ATP + L-lysine + tRNA(Lys), mitchondrial → AMP + diphosphate + Lys-tRNA(Lys) | mitochondria | 6.1.1.6 | YALI1_D30570g | -
R547: methionyl-tRNA synthetase | L-methionine + ATP + tRNA(Met) → AMP + diphosphate + Met-tRNA(Met) | cytoplasm | 6.1.1.10 | YALI1_F37354g | -
R548: methionyl-tRNA synthetase | ATP + L-methionine + tRNA(Met), mitchondrial → AMP + diphosphate + Met-tRNA(Met) | mitochondria | 6.1.1.10 | YALI1_D04566g | -
R625: phenylalanyl-tRNA synthetase | ATP + L-phenylalanine + tRNA(Phe) → AMP + diphosphate + Phe-tRNA(Phe) | cytoplasm | 6.1.1.20 | COBRAProtein554 and YALI1_D20473g | -
R626: phenylalanyl-tRNA synthetase | ATP + L-phenylalanine + tRNA(Phe), mitchondrial → AMP + diphosphate + Phe-tRNA(Phe) | mitochondria | 6.1.1.20 | YALI1_C25782g | -
R673: prolyl-tRNA synthetase | ATP + L-proline + tRNA(Pro) → H+_p+1 + AMP + diphosphate + Pro-tRNA(Pro) | cytoplasm | 6.1.1.15 | YALI1_D19110g or YALI1_E05929g | -
R723: seryl-tRNA synthetase | ATP + L-serine + tRNA(Ser) → AMP + diphosphate + Ser-tRNA(Ser) | cytoplasm | 6.1.1.11 | YALI1_B07957g or YALI1_F03908g | -
R759: threonyl-tRNA synthetase | ATP + L-threonine + tRNA(Thr) → AMP + diphosphate + Thr-tRNA(Thr) | cytoplasm | 6.1.1.3 | COBRAProtein641 or YALI1_F14882g | -
R760: threonyl-tRNA synthetase | ATP + L-threonine + tRNA(Thr), mitchondrial → AMP + diphosphate + Thr-tRNA(Thr) | mitochondria | 6.1.1.3 | COBRAProtein641 or YALI1_F14882g | -
R775: tyrosyl-tRNA synthetase | ATP + L-tyrosine + tRNA(Tyr) → AMP + diphosphate + Tyr-tRNA(Tyr) | cytoplasm | 6.1.1.1 | YALI1_C21487g | -
R776: tyrosyl-tRNA synthetase | ATP + L-tyrosine + tRNA(Tyr), mitchondrial → AMP + diphosphate + Tyr-tRNA(Tyr) | mitochondria | 6.1.1.1 | YALI1_E34408g | -

Genes: YALI1_B05571g, YALI1_E21345g, YALI1_E05907g, YALI1_E05833g, YALI1_D28087g, YALI1_F33819g, YALI1_D18577g, YALI1_C04882g, YALI1_E33633g, YALI1_E21230g, YALI1_E17574g, YALI1_E16068g, YALI1_F21769g, YALI1_D30570g, YALI1_F37354g, YALI1_D04566g, COBRAProtein554, YALI1_D20473g, YALI1_C25782g, YALI1_D19110g, YALI1_E05929g, YALI1_B07957g, YALI1_F03908g, COBRAProtein641, YALI1_F14882g, YALI1_C21487g, YALI1_E34408g